SRR22360816_bin.25 (ParkinsonLab/Chicken_microbiome): 3-chlorocatechol degradation I (ortho)
Organism: an organism or community that the file does not name
3 reactions and 1 gene.

1. 3-oxoadipate:NAD+ oxidoreductase (rxn02141_c0), EC 1.3.1.32
   H+ + NADH + Maleylacetate -> NAD + 3-Oxoadipate  (cytosol)
   Genes: k141_96311_4138_2714

2. 3-oxoadipate:NADP+ oxidoreductase (rxn02142_c0), EC 1.3.1.32
   H+ + NADPH + Maleylacetate -> NADP + 3-Oxoadipate  (cytosol)
   Genes: k141_96311_4138_2714

3. maleylacetate reductase (rxn16086_c0), EC 1.3.1.32
   H+ + NADH + 5-Methylmaleylacetate -> NAD + 2-Methyl-3-oxoadipate  (cytosol)
   Genes: k141_96311_4138_2714